Primary bile acid biosynthesis in Lyngbya aestuarii
Subsystem of Lyngbya_aestuarii_BL_J01_net_KBase_model (jackmeersman/ComputationalBiologyResearch), a genome-scale metabolic model of Lyngbya aestuarii. It holds 4 reactions and 3 genes.
The model file names no subsystems; reactions are grouped by the subsystem or pathway that their identifiers have in BiGG, VMH, KEGG or MetaCyc, so a group may be only a fragment of its pathway.

1. chenodeoxycholoyltaurine amidohydrolase (rxn02796_c0), EC 3.5.1.24, 3.5.1.74
   H2O + Taurochenodeoxycholate <=> Taurine + Chenodiol  (cytosol_0)
   Genes: kb|g.210635.CDS.3764 or kb|g.210635.CDS.3582 or kb|g.210635.CDS.1534

2. Taurocholate amidohydrolase (rxn02015_c0), EC 3.5.1.24
   H2O + Taurocholate <=> Taurine + Cholate  (cytosol_0)
   Genes: kb|g.210635.CDS.1534 or kb|g.210635.CDS.3764 or kb|g.210635.CDS.3582

3. Glycocholate amidohydrolase (rxn04068_c0), EC 3.5.1.24
   H2O + Glycocholate <=> Glycine + Cholate  (cytosol_0)
   Genes: kb|g.210635.CDS.3764 or kb|g.210635.CDS.3582 or kb|g.210635.CDS.1534

4. Glycochenodeoxycholate amidohydrolase (rxn02795_c0), EC 3.5.1.24
   H2O + Glycochenodeoxycholate <=> Glycine + Chenodiol  (cytosol_0)
   Genes: kb|g.210635.CDS.1534 or kb|g.210635.CDS.3764 or kb|g.210635.CDS.3582

Genes: kb|g.210635.CDS.3764, kb|g.210635.CDS.3582, kb|g.210635.CDS.1534